KBase model GCF_000012825.1: Terpenoid backbone biosynthesis
Organism: Phocaeicola vulgatus ATCC 8482
13 reactions and 9 genes.
The model file names no subsystems; reactions are grouped by the subsystem or pathway that their identifiers have in BiGG, VMH, KEGG or MetaCyc, so a group may be only a fragment of its pathway.

- NADPH + H+ + 1-Hydroxy-2-methyl-2-butenyl 4-diphosphate → H2O + NADP + DMAPP in the cytosol. dimethyallyl diphosphate:NADP+ oxidoreductase (EC 1.17.1.2), encoded by BVU_RS09810. KEGG R07219.
- Isopentenyldiphosphate + DMAPP → PPi + H+ + Geranyldiphosphate in the cytosol. Dimethylallyl-diphosphate:isopentenyl-diphosphate (EC 2.5.1.1), encoded by BVU_RS09825. KEGG R01658.
- Isopentenyldiphosphate + Geranyldiphosphate → PPi + H+ + Farnesyldiphosphate in the cytosol. Geranyl-diphosphate:isopentenyl-diphosphate geranyltrans-transferase (EC 2.5.1.10), encoded by BVU_RS09825. KEGG R02003.
- Isopentenyldiphosphate + Farnesyldiphosphate → PPi + H+ + Geranylgeranyl diphosphate in the cytosol. trans,trans-Farnesyl-diphosphate:isopentenyl-diphosphate farnesyltranstransferase (EC 2.5.1.29), encoded by BVU_RS09825. KEGG R02061.
- 8 Isopentenyldiphosphate + Farnesyldiphosphate ⇌ 8 PPi + 8 H+ + Bactoprenyl diphosphate in the cytosol. Undecaprenyl diphosphate synthase (EC 2.5.1.31), encoded by BVU_RS04395 and BVU_RS06105.
- 3 Isopentenyldiphosphate + Farnesyldiphosphate → 3 PPi + 3 H+ + all-trans-Hexaprenyl diphosphate in the cytosol. (2E,6E)-farnesyl-diphosphate:isopentenyl-diphosphate farnesyltranstransferase (adding 3 isopentenyl units) (EC 2.5.1.83), no gene assigned. KEGG R09245.
- NADP + 2-C-methyl-D-erythritol4-phosphate ⇌ NADPH + H+ + 1-deoxy-D-xylulose5-phosphate in the cytosol. 1-Deoxy-D-xylulose-5-phosphate isomeroreductase (EC 1.1.1.267), encoded by BVU_RS08395. KEGG R05688.
- NADH + H+ + 1-Hydroxy-2-methyl-2-butenyl 4-diphosphate → H2O + NAD + DMAPP in the cytosol. 1-hydroxy-2-methyl-2-(E)-butenyl 4-diphosphate reductase (dmpp) (EC 1.17.1.2), encoded by BVU_RS09810. KEGG R08210.
- NADH + H+ + 1-Hydroxy-2-methyl-2-butenyl 4-diphosphate → H2O + NAD + Isopentenyldiphosphate in the cytosol. isopentenyl-diphosphate:NAD+ oxidoreductase (EC 1.17.1.2), encoded by BVU_RS09810. KEGG R08209.
- CTP + 2-C-methyl-D-erythritol4-phosphate ⇌ PPi + 4--cytidine5-diphospho-2-C-methyl-D-erythritol in the cytosol. CTP: 2-C-Methyl-D-erythritol 4-phosphate cytidylyltransferase (EC 2.7.7.60), encoded by BVU_RS14885 and BVU_RS02420. KEGG R05633.
- ATP + 4--cytidine5-diphospho-2-C-methyl-D-erythritol ⇌ ADP + H+ + 2-phospho-4--cytidine5-diphospho-2-C-methyl-D-erythritol in the cytosol. ATP:4-(Cytidine 5'-diphospho)-2-C-methyl-D-erythritol 2-phosphotransferase (EC 2.7.1.148), encoded by ispE. KEGG R05634.
- 2-phospho-4--cytidine5-diphospho-2-C-methyl-D-erythritol ⇌ CMP + 2-C-methyl-D-erythritol2-4-cyclodiphosphate in the cytosol. 2-Phospho-4-(cytidine 5'-diphospho)-2-C-methyl-D-erythritol CMP-lyase (cyclizing) (EC 4.6.1.12), encoded by ispF. KEGG R05637.
- NADPH + H+ + 1-Hydroxy-2-methyl-2-butenyl 4-diphosphate → H2O + NADP + Isopentenyldiphosphate in the cytosol. isopentenyl-diphosphate:NAD(P)+ oxidoreductase (EC 1.17.1.2), encoded by BVU_RS09810. KEGG R05884.

Genes: BVU_RS09810, BVU_RS09825, BVU_RS08395, ispF, ispE, BVU_RS14885, BVU_RS02420, BVU_RS04395, BVU_RS06105